Porphyrin metabolism - Rhodococcus sp. PAMC28705
KEGG pathway rhpm00860
Organism: Rhodococcus sp. PAMC28705 (Prokaryotes > Bacteria > Actinomycetota > Rhodococcus)
Derived from the reference map by orthology, which does not show that the pathway is active here.
Only part of this genome's gene assignments is listed here.
Class: Metabolism > Metabolism of cofactors and vitamins

[Reactions]
5-Aminolevulinate => Porphobilinogen. 2 5-Aminolevulinate <=> Porphobilinogen + 2 H2O (R00036, EC 4.2.1.24). Catalysed by porphobilinogen synthase: hemB (E5769_00150).
Cob(II)yrinate a,c diamide => Adenosyl cobyrinate a,c diamide. 2 ATP + 2 Cob(II)yrinate a,c diamide + [Reduced NADPH---hemoprotein reductase] <=> 2 Triphosphate + 2 Adenosyl cobyrinate a,c diamide + [Oxidized NADPH---hemoprotein reductase] (R12184, EC 2.5.1.17). Catalysed by cob(I)alamin adenosyltransferase: cobO (E5769_12035).
Cob(I)yrinate a,c diamide => Adenosyl cobyrinate a,c diamide. Cob(I)yrinate a,c diamide + ATP <=> Adenosyl cobyrinate a,c diamide + Triphosphate (R05220, EC 2.5.1.17). Catalysed by cob(I)alamin adenosyltransferase: cobO.
Cob(I)alamin => Cobamide coenzyme. ATP + Cob(I)alamin <=> Triphosphate + Cobamide coenzyme (R01492, EC 2.5.1.17). Catalysed by cob(I)alamin adenosyltransferase: cobO.
Cobinamide => Adenosyl cobinamide. ATP + Cobinamide <=> Triphosphate + Adenosyl cobinamide (R07268, EC 2.5.1.17). Catalysed by cob(I)alamin adenosyltransferase: cobO.
